I46 (AGStecher/OMM12-Resource): suberin monomers biosynthesis
Organism: [Clostridium] innocuum
15 reactions.

1. Butanoate:CoA ligase (AMP-forming) (rxn00873_c0), EC 6.2.1.2
   ATP + CoA + Butyrate => PPi + H+ + AMP + Butyryl-CoA  (cytosol)

2. Palmitoyl-CoA hydrolase (rxn00943_c0), EC 3.1.2.2
   H2O + Palmitoyl-CoA => H+ + CoA + Palmitate  (cytosol)

3. decanoyl-CoA hydrolase (rxn08439_c0), EC 3.1.2.2
   H2O + Decanoyl-CoA => H+ + CoA + Decanoate  (cytosol)

4. lauroyl-CoA hydrolase (rxn08440_c0), EC 3.1.2.2
   H2O + Lauroyl-CoA => H+ + CoA + ddca  (cytosol)

5. myristoyl-CoA hydrolase (rxn08441_c0), EC 3.1.2.2
   H2O + Myristoyl-CoA => H+ + CoA + Myristic acid  (cytosol)

6. Stearoyl-CoA hydrolase (rxn08444_c0), EC 3.1.2.2
   H2O + strcoa => H+ + CoA + ocdca  (cytosol)

7. Icosanoyl-CoA hydrolase (rxn11710_c0), EC 3.1.2.2
   H2O + Icosanoyl-CoA => 2 H+ + CoA + Arachidic acid  (cytosol)

8. Oleoyl-CoA hydrolase (rxn11711_c0), EC 3.1.2.2
   H2O + Oleoyl-CoA => H+ + CoA + Oleate  (cytosol)

9. Linoleoyl-CoA hydrolase (rxn11712_c0), EC 3.1.2.2
   H2O + Linoleoyl-CoA => 2 H+ + CoA + Linoleate  (cytosol)

10. rxn11713 (rxn11713_c0), EC 3.1.2.2
   H2O + alpha-Linolenoyl-CoA => 2 H+ + CoA + Linolenate  (cytosol)

11. rxn11714 (rxn11714_c0), EC 3.1.2.2
   H2O + (5Z,8Z,11Z,14Z,17Z)-Icosapentaenoyl-CoA => 2 H+ + CoA + Eicosapentaenoic acid  (cytosol)

12. rxn11715 (rxn11715_c0), EC 3.1.2.2
   H2O + (4Z,7Z,10Z,13Z,16Z,19Z)-Docosahexaenoyl-CoA => 2 H+ + CoA + Docosahexaenoic acid  (cytosol)

13. rxn11716 (rxn11716_c0), EC 3.1.2.2
   H2O + gamma-Linolenoyl-CoA => 2 H+ + CoA + Gamolenic acid  (cytosol)

14. rxn11717 (rxn11717_c0), EC 3.1.2.2
   H2O + 8,11,14-Icosatrienoyl-CoA => 2 H+ + CoA + 8,11,14-Icosatrienoate  (cytosol)

15. rxn11718 (rxn11718_c0), EC 3.1.2.2
   H2O + Arachidonyl-CoA => 2 H+ + CoA + Arachidonate  (cytosol)